Tetrahydrobiopterin metabolism in Clostridium perfringens C str JGS1495
Subsystem of AGORA2 Clostridium perfringens C str JGS1495, a genome-scale metabolic model of Clostridium perfringens C str JGS1495, version 2.01. It holds 3 reactions and 2 genes.

- 6,7-dihydrobiopterin + H+ + NADH => NAD+ + 5,6,7,8-tetrahydrobiopterin in the cytosol. 6, 7-Dihydropteridine Reductase (EC 1.5.1.34), encoded by CPC_RS11770.
- GTP + H2O => 7,8-dihydroneopterin 3-triphosphate(4-) + Formate + H+ in the cytosol. GTP Cyclohydrolase I (EC 3.5.4.16), encoded by CPC_RS01565.
- 6,7-dihydrobiopterin + H+ + NADPH => NADP+ + 5,6,7,8-tetrahydrobiopterin in the cytosol. NADPH:6, 7-Dihydropteridine Oxidoreductase Ec:1.5.1.34, encoded by CPC_RS11770.